AGORA2 Acinetobacter haemolyticus NIPH 261: Alanine and aspartate metabolism
Organism: Acinetobacter haemolyticus NIPH 261
9 reactions and 19 genes.

reaction | equation | compartment | EC | gene rule | PMID
ALAR: Alanine Racemase | L-alanine ⇌ D-alanine | cytosol | 5.1.1.1 | 1217986.3.2423.peg or 1217986.3.3328.peg | -
ALAALA: D-alanine--D-alanine ligase (EC 6.3.2.4) | 2 D-alanine + ATP → ADP + D-Alanyl-D-alanine + proton + hydrogenphosphate | cytosol | 6.3.2.4 | - | -
DAAD: D-Amino acid dehydrogenase | D-alanine + Flavin adenine dinucleotide oxidized + Water → Flavin adenine dinucleotide reduced + Ammonium + Pyruvate | cytosol | 1.4.99.1 | g.31235.CDS.2702 or g.31235.CDS.3365 | -
NACASPAH: N-Acetyl-L-Aspartate Amidohydrolase | N-acetyl-L-aspartate(2-) + Water → Acetate + L-aspartate | cytosol | 3.5.1.15 | g.31235.CDS.263 | -
ARGSS: Argininosuccinate Synthase | L-aspartate + ATP + L-citrulline → AMP + N(omega)-(L-Arginino)succinate + proton + Diphosphate | cytosol | 6.3.4.5 | 1217986.3.1476_23.peg | -
ARGSL: Argininosuccinate Lyase | N(omega)-(L-Arginino)succinate ⇌ L-arginine + Fumarate | cytosol | 4.3.2.1 | 1217986.3.1445_25.peg or 1217986.3.67_26.peg | -
ASPT: L-aspartase | L-aspartate → Fumarate + Ammonium | cytosol | 4.3.1.1 | 1217986.3.peg.2435 | -
ASPTA: Aspartate Transaminase | 2-Oxoglutarate + L-aspartate ⇌ L-glutamate + Oxaloacetate | cytosol | 2.6.1.1 | 1217986.3.1539.peg or 1217986.3.1749.peg or 1217986.3.2069.peg or 1217986.3.2214.peg or 1217986.3.693.peg or 1217986.3.721.peg or 1217986.3.730.peg or 1217986.3.781.peg | -
r0127: L-Asparagine Amidohydrolase / Cyanoamino Acid Metabolism / Nitrogen Metabolism Ec:3.5.1.1 Ec:3.5.1.38 | L-asparagine + Water → L-aspartate + Ammonium | cytosol | 3.5.1.38 | 1217986.3.1748_15.peg or 1217986.3.234_15.peg | -